A KEGG organism pathway
Organism: Desulfonema magnum (Prokaryotes > Bacteria > Thermodesulfobacteriota > Desulfonema) (part 1 of 2)
Derived from the reference map by orthology, which does not show that the pathway is active here.

[Reaction sequence 1]
(1) UMP <=> UDP. ATP + UMP <=> ADP + UDP (R00158, EC 2.7.4.22). Catalysed by uridylate kinase: pyrH (dnm_050060).
(2) UDP <=> UTP. ATP + UDP <=> ADP + UTP (R00156, EC 2.7.4.6). Catalysed by nucleoside-diphosphate kinase: Ndk (dnm_069520).
(3) UTP => CTP. ATP + UTP + Ammonia <=> ADP + Orthophosphate + CTP (R00571, EC 6.3.4.2). Catalysed by CTP synthase: pyrG (dnm_014890). Alternatively: ATP + UTP + L-Glutamine + H2O <=> ADP + Orthophosphate + CTP + L-Glutamate (R00573, EC 6.3.4.2). Catalysed by CTP synthase: pyrG.
(4) CTP <=> CDP. ATP + CDP <=> ADP + CTP (R00570, EC 2.7.4.6). Catalysed by nucleoside-diphosphate kinase: Ndk.

[Reaction sequence 2]
(1) L-Aspartate => Iminoaspartate. L-Aspartate + Oxygen <=> Iminoaspartate + Hydrogen peroxide (R00481, EC 1.4.3.16). Catalysed by L-aspartate oxidase: nadB (dnm_048370).
(2) Iminoaspartate => Quinolinate. Quinolinate + 2 H2O + Orthophosphate <=> Iminoaspartate + Glycerone phosphate (R04292, EC 2.5.1.72). Catalysed by quinolinate synthase: nadA (dnm_048360).
(3) Quinolinate => Nicotinate D-ribonucleotide. Nicotinate D-ribonucleotide + Diphosphate + CO2 <=> Quinolinate + 5-Phospho-alpha-D-ribose 1-diphosphate (R03348, EC 2.4.2.19). Catalysed by nicotinate-nucleotide pyrophosphorylase (carboxylating): nadC1 (dnm_048350), nadC2 (dnm_069510).
(4) Nicotinate D-ribonucleotide => Deamino-NAD+. ATP + Nicotinate D-ribonucleotide <=> Diphosphate + Deamino-NAD+ (R03005, EC 2.7.7.18). Catalysed by nicotinate-nucleotide adenylyltransferase: nadD (dnm_048390).
(5) Deamino-NAD+ => NAD+. ATP + Deamino-NAD+ + L-Glutamine + H2O <=> AMP + Diphosphate + NAD+ + L-Glutamate (R00257, EC 6.3.5.1). Catalysed by NAD+ synthase (glutamine-hydrolysing): nadE (dnm_068210).

[Reaction sequence 3 (genes listed for only part of it)]
(1) Glycine + NAD+ => ADP-5-ethyl-4-methylthiazole-2-carboxylate. NAD+ + Glycine + Hydrogen sulfide <=> Nicotinamide + ADP-5-ethyl-4-methylthiazole-2-carboxylate + 3 H2O (R12026, EC 2.4.2.59). Catalysed by sulfide-dependent adenosine diphosphate thiazole synthase: thiG (dnm_073520).
(2) ADP-5-ethyl-4-methylthiazole-2-carboxylate => 2-(2-Carboxy-4-methylthiazol-5-yl)ethyl phosphate. Reaction R10711. No gene is listed for this step.
(3) New starting compound: Aminoimidazole ribotide => 4-Amino-2-methyl-5-(phosphooxymethyl)pyrimidine. Aminoimidazole ribotide + S-Adenosyl-L-methionine <=> 4-Amino-2-methyl-5-(phosphooxymethyl)pyrimidine + 5'-Deoxyadenosine + L-Methionine + Formate + CO (R03472, EC 4.1.99.17). Catalysed by phosphomethylpyrimidine synthase: thiC (dnm_073470).
(4) 4-Amino-2-methyl-5-(phosphooxymethyl)pyrimidine => 4-Amino-5-hydroxymethyl-2-methylpyrimidine diphosphate. ATP + 4-Amino-2-methyl-5-(phosphooxymethyl)pyrimidine <=> ADP + 4-Amino-5-hydroxymethyl-2-methylpyrimidine diphosphate (R04509, EC 2.7.4.7). Catalysed by hydroxymethylpyrimidine/phosphomethylpyrimidine kinase: thiD (dnm_015270).
(5) 4-Amino-5-hydroxymethyl-2-methylpyrimidine diphosphate + 2-(2-Carboxy-4-methylthiazol-5-yl)ethyl phosphate => Thiamin monophosphate. 4-Amino-5-hydroxymethyl-2-methylpyrimidine diphosphate + 2-(2-Carboxy-4-methylthiazol-5-yl)ethyl phosphate <=> Thiamin monophosphate + Diphosphate + CO2 (R10712, EC 2.5.1.3). Catalysed by thiamine-phosphate pyrophosphorylase: thiE (dnm_012830).
(6) Thiamin monophosphate => Thiamin diphosphate. ATP + Thiamin monophosphate <=> ADP + Thiamin diphosphate (R00617, EC 2.7.4.16). Catalysed by thiamine-monophosphate kinase: thiL (dnm_012820).

[Reaction sequence 4]
(1) IMP => N6-(1,2-Dicarboxyethyl)-AMP. GTP + IMP + L-Aspartate <=> GDP + Orthophosphate + N6-(1,2-Dicarboxyethyl)-AMP (R01135, EC 6.3.4.4). Catalysed by adenylosuccinate synthase: purA (dnm_026390).
(2) N6-(1,2-Dicarboxyethyl)-AMP => AMP. N6-(1,2-Dicarboxyethyl)-AMP <=> Fumarate + AMP (R01083, EC 4.3.2.2). Catalysed by adenylosuccinate lyase: purB (dnm_042090).
(3) AMP => ADP. ATP + AMP <=> 2 ADP (R00127, EC 2.7.4.3). Catalysed by adenylate kinase: adk (dnm_032760).
(4) ADP => ATP. ATP + NDP <=> ADP + Nucleoside triphosphate (R00331, EC 2.7.4.6). Catalysed by nucleoside-diphosphate kinase: Ndk.

[Reaction sequence 5]
(1) Tetrahydrofolate => 5,10-Methylenetetrahydrofolate. 5,10-Methylenetetrahydrofolate + Glycine + H2O <=> Tetrahydrofolate + L-Serine (R00945, EC 2.1.2.1). Catalysed by glycine hydroxymethyltransferase: glyA (dnm_024180).
(2) 5,10-Methylenetetrahydrofolate <=> 5,10-Methenyltetrahydrofolate. 5,10-Methylenetetrahydrofolate + NADP+ <=> 5,10-Methenyltetrahydrofolate + NADPH (R01220, EC 1.5.1.5). Catalysed by methylenetetrahydrofolate dehydrogenase (NADP+) / methenyltetrahydrofolate cyclohydrolase: folD (dnm_023930).
(3) 5,10-Methenyltetrahydrofolate <=> 10-Formyltetrahydrofolate. 5,10-Methenyltetrahydrofolate + H2O <=> 10-Formyltetrahydrofolate + H+ (R01655, EC 3.5.4.9). Catalysed by methylenetetrahydrofolate dehydrogenase (NADP+) / methenyltetrahydrofolate cyclohydrolase: folD; methenyltetrahydrofolate cyclohydrolase: dnm_068610.
(4) 10-Formyltetrahydrofolate => Tetrahydrofolate. Tetrahydrofolate + Formate + ATP <=> ADP + Orthophosphate + 10-Formyltetrahydrofolate (R00943, EC 6.3.4.3). Catalysed by formate--tetrahydrofolate ligase: fhs (dnm_074850).

[Reaction sequence 6]
(1) Siroheme => 12,18-Didecarboxysiroheme. Siroheme <=> 12,18-Didecarboxysiroheme + 2 CO2 (R12000, EC 4.1.1.111). Catalysed by siroheme decarboxylase: dnm_081690, dnm_084890.
(2) 12,18-Didecarboxysiroheme <=> Fe-coproporphyrin III (R12001). Catalysed by Fe-coproporphyrin III synthase: dnm_040490.
(3) Fe-coproporphyrin III => Heme. Fe-coproporphyrin III + 2 S-Adenosyl-L-methionine <=> Heme + 2 CO2 + 2 5'-Deoxyadenosine + 2 L-Methionine (R12002, EC 1.3.98.6). Catalysed by AdoMet-dependent heme synthase: pqqE (dnm_051150). Alternatively: Fe-coproporphyrin III + 2 Hydrogen peroxide <=> Heme + 2 CO2 + 4 H2O (R11522, EC 1.3.98.5). Catalysed by hydrogen peroxide-dependent heme synthase: dnm_014420.

[Reaction sequence 7]
(1) Octanoyl-[acp] => [Lipoyl-carrier protein E2]-N6-octanoyl-L-lysine. Octanoyl-[acp] + Lipoyl-carrier protein E2 <=> [Lipoyl-carrier protein E2]-N6-octanoyl-L-lysine + Acyl-carrier protein (R12427, EC 2.3.1.181). Catalysed by lipoyl(octanoyl) transferase: lipA4 (dnm_049800).
(2) [Lipoyl-carrier protein E2]-N6-octanoyl-L-lysine => Enzyme N6-(dihydrolipoyl)lysine. [Lipoyl-carrier protein E2]-N6-octanoyl-L-lysine + [Fe-S] cluster scaffold protein carrying a [4Fe-4S]2+ cluster + 2 S-Adenosyl-L-methionine + 2 Reduced [2Fe-2S] ferredoxin + 8 H+ <=> Enzyme N6-(dihydrolipoyl)lysine + [Fe-S] cluster scaffold protein + 2 Hydrogen sulfide + 4 Fe2+ + 2 L-Methionine + 2 5'-Deoxyadenosine + 2 Oxidized [2Fe-2S] ferredoxin (R12423, EC 2.8.1.8). Catalysed by lipoyl synthase: lipA3 (dnm_048210).
(3) From the substrate of step 1: Octanoyl-[acp] => [Glycine cleavage system H]-N6-octanoyl-L-lysine. Octanoyl-[acp] + Glycine cleavage system H <=> [Glycine cleavage system H]-N6-octanoyl-L-lysine + Acyl-carrier protein (R12428, EC 2.3.1.181). Catalysed by lipoyl(octanoyl) transferase: lipA4.
(4) [Glycine cleavage system H]-N6-octanoyl-L-lysine => Dihydrolipoylprotein. [Glycine cleavage system H]-N6-octanoyl-L-lysine + [Fe-S] cluster scaffold protein carrying a [4Fe-4S]2+ cluster + 2 S-Adenosyl-L-methionine + 2 Reduced [2Fe-2S] ferredoxin + 8 H+ <=> Dihydrolipoylprotein + [Fe-S] cluster scaffold protein + 2 Hydrogen sulfide + 4 Fe2+ + 2 L-Methionine + 2 5'-Deoxyadenosine + 2 Oxidized [2Fe-2S] ferredoxin (R12424, EC 2.8.1.8). Catalysed by lipoyl synthase: lipA3.

[Reaction sequence 8 (genes listed for only part of it)]
(1) Uroporphyrinogen III => Precorrin 2. 2 S-Adenosyl-L-methionine + Uroporphyrinogen III <=> 2 S-Adenosyl-L-homocysteine + Precorrin 2 (R03194, EC 2.1.1.107). Catalysed by uroporphyrinogen III methyltransferase / synthase: hemD (dnm_087680).
(2) Precorrin 2 => Sirohydrochlorin. Precorrin 2 + NAD+ <=> Sirohydrochlorin + NADH + H+ (R03947, EC 1.3.1.76). Catalysed by precorrin-2 dehydrogenase: dnm_090220.
(3) Sirohydrochlorin => Cobalt-sirohydrochlorin. Sirohydrochlorin + Cobalt ion <=> Cobalt-sirohydrochlorin + 2 H+ (R05807, EC 4.99.1.3). Catalysed by sirohydrochlorin cobaltochelatase: dnm_048060, dnm_050830.
(4) Cobalt-sirohydrochlorin => Cobalt-factor III. Cobalt-sirohydrochlorin + S-Adenosyl-L-methionine <=> Cobalt-factor III + S-Adenosyl-L-homocysteine (R05808, EC 2.1.1.151). Catalysed by precorrin-2/cobalt-factor-2 C20-methyltransferase: cbiL (dnm_050780); precorrin-2 C20-methyltransferase / precorrin-3B C17-methyltransferase: dnm_086630.
(5) Cobalt-factor III => Cobalt-precorrin 4. S-Adenosyl-L-methionine + Cobalt-factor III + Reduced acceptor <=> S-Adenosyl-L-homocysteine + Cobalt-precorrin 4 + Acceptor (R11580, EC 2.1.1.272). Catalysed by precorrin-3B C17-methyltransferase / cobalt-factor III methyltransferase: cobJ (dnm_047320).
(6) Cobalt-precorrin 4 => Cobalt-precorrin 5A. Cobalt-precorrin 4 + S-Adenosyl-L-methionine <=> Cobalt-precorrin 5A + S-Adenosyl-L-homocysteine (R05810, EC 2.1.1.271). Catalysed by precorrin-4/cobalt-precorrin-4 C11-methyltransferase: cobM (dnm_047300), dnm_086570, dnm_086580.
(7) Cobalt-precorrin 5A => Cobalt-precorrin 5B. Cobalt-precorrin 5A + H2O <=> Cobalt-precorrin 5B + Acetaldehyde (R07772, EC 3.7.1.12). Catalysed by cobalt-precorrin 5A hydrolase: dnm_047310.
(8) Cobalt-precorrin 5B => Cobalt-precorrin 6. Cobalt-precorrin 5B + S-Adenosyl-L-methionine <=> Cobalt-precorrin 6 + S-Adenosyl-L-homocysteine (R07773, EC 2.1.1.195). Catalysed by cobalt-precorrin-5B (C1)-methyltransferase: dnm_050750.
(9) Cobalt-precorrin 6 => Cobalt-dihydro-precorrin 6. Reaction R05812. No gene is listed for this step.
(10) Cobalt-dihydro-precorrin 6 => Cobalt-precorrin 7. Cobalt-dihydro-precorrin 6 + S-Adenosyl-L-methionine <=> Cobalt-precorrin 7 + S-Adenosyl-L-homocysteine + CO2 (R07774, EC 2.1.1.196). Catalysed by precorrin-6B C5,15-methyltransferase / cobalt-precorrin-6B C5,C15-methyltransferase: cbiET (dnm_047290).
(11) Cobalt-precorrin 7 => Cobalt-precorrin 8. Cobalt-precorrin 7 + S-Adenosyl-L-methionine <=> Cobalt-precorrin 8 + S-Adenosyl-L-homocysteine (R07775, EC 2.1.1.289). Catalysed by precorrin-6B C5,15-methyltransferase / cobalt-precorrin-6B C5,C15-methyltransferase: cbiET.
(12) Cobalt-precorrin 8 <=> Cobyrinate (R05814, EC 5.4.99.60). Catalysed by precorrin-8X/cobalt-precorrin-8 methylmutase: cbiC (dnm_050800).
(13) Cobyrinate => Cob(II)yrinate a,c diamide. Cobyrinate + 2 L-Glutamine + 2 ATP + 2 H2O <=> Cob(II)yrinate a,c diamide + 2 L-Glutamate + 2 ADP + 2 Orthophosphate (R05815, EC 6.3.5.11). Catalysed by cobyrinic acid a,c-diamide synthase: cbiA (dnm_050820), cobB2 (dnm_070950).

[Reaction sequence 9 (genes listed for only part of it)]
(1) Cob(II)yrinate a,c diamide => Adenosyl cobyrinate a,c diamide. 2 ATP + 2 Cob(II)yrinate a,c diamide + [Reduced NADPH---hemoprotein reductase] <=> 2 Triphosphate + 2 Adenosyl cobyrinate a,c diamide + [Oxidized NADPH---hemoprotein reductase] (R12184, EC 2.5.1.17). Catalysed by cob(I)alamin adenosyltransferase: dnm_036820.
(2) Adenosyl cobyrinate a,c diamide => Adenosyl cobyrinate hexaamide. Adenosyl cobyrinate a,c diamide + 4 L-Glutamine + 4 ATP + 4 H2O <=> Adenosyl cobyrinate hexaamide + 4 L-Glutamate + 4 Orthophosphate + 4 ADP (R05225, EC 6.3.5.10). Catalysed by adenosylcobyric acid synthase: cobQ (dnm_093690).
(3) Adenosyl cobyrinate hexaamide => Adenosyl cobinamide. ATP + Adenosyl cobyrinate hexaamide + (R)-1-Aminopropan-2-ol <=> ADP + Orthophosphate + Adenosyl cobinamide (R07302, EC 6.3.1.10). Catalysed by adenosylcobinamide-phosphate synthase: cobD (dnm_093680).
(4) Adenosyl cobinamide => Adenosyl cobinamide phosphate. Adenosyl cobinamide + ATP <=> Adenosyl cobinamide phosphate + ADP (R05221, EC 2.7.1.156). Catalysed by adenosylcobinamide kinase / adenosylcobinamide-phosphate guanylyltransferase: dnm_029360. Alternatively: Adenosyl cobinamide + GTP <=> Adenosyl cobinamide phosphate + GDP (R06558, EC 2.7.1.156). Catalysed by adenosylcobinamide kinase / adenosylcobinamide-phosphate guanylyltransferase: dnm_029360.
Alternative to steps 3-4: Adenosyl cobyrinate hexaamide => Adenosyl cobinamide phosphate. Adenosyl cobyrinate hexaamide + D-1-Aminopropan-2-ol O-phosphate + ATP <=> Adenosyl cobinamide phosphate + ADP + Orthophosphate (R06529, EC 6.3.1.10). Catalysed by adenosylcobinamide-phosphate synthase: cobD.
(5) Adenosyl cobinamide phosphate => Adenosine-GDP-cobinamide. Adenosyl cobinamide phosphate + GTP <=> Adenosine-GDP-cobinamide + Diphosphate (R05222, EC 2.7.7.62). Catalysed by adenosylcobinamide kinase / adenosylcobinamide-phosphate guanylyltransferase: dnm_029360.
(6) New starting compound: Dimethylbenzimidazole => N1-(5-Phospho-alpha-D-ribosyl)-5,6-dimethylbenzimidazole. Nicotinate D-ribonucleotide + Dimethylbenzimidazole <=> Nicotinate + N1-(5-Phospho-alpha-D-ribosyl)-5,6-dimethylbenzimidazole + H+ (R04148, EC 2.4.2.21). Catalysed by nicotinate-nucleotide--dimethylbenzimidazole phosphoribosyltransferase: cobT (dnm_082310).
(7) N1-(5-Phospho-alpha-D-ribosyl)-5,6-dimethylbenzimidazole => alpha-Ribazole. Reaction R04594. No gene is listed for this step.
(8) Adenosine-GDP-cobinamide + alpha-Ribazole => Cobamide coenzyme. Cobamide coenzyme + GMP <=> Adenosine-GDP-cobinamide + alpha-Ribazole (R05223, EC 2.7.8.26). Catalysed by adenosylcobinamide-GDP ribazoletransferase: dnm_029400.

[Reaction sequence 10 (genes listed for only part of it)]
(1) GTP => 2,5-Diamino-6-(5-phospho-D-ribosylamino)pyrimidin-4(3H)-one. GTP + 4 H2O <=> Formate + 2,5-Diamino-6-(5-phospho-D-ribosylamino)pyrimidin-4(3H)-one + 2 Orthophosphate (R00425, EC 3.5.4.25). Catalysed by 3,4-dihydroxy 2-butanone 4-phosphate synthase / GTP cyclohydrolase II: ribBA (dnm_024250).
(2) 2,5-Diamino-6-(5-phospho-D-ribosylamino)pyrimidin-4(3H)-one => 5-Amino-6-(5'-phosphoribosylamino)uracil. 2,5-Diamino-6-(5-phospho-D-ribosylamino)pyrimidin-4(3H)-one + H2O <=> 5-Amino-6-(5'-phosphoribosylamino)uracil + Ammonia (R03459, EC 3.5.4.26). Catalysed by diaminohydroxyphosphoribosylaminopyrimidine deaminase / 5-amino-6-(5-phosphoribosylamino)uracil reductase: ribD (dnm_024230).
(3) 5-Amino-6-(5'-phosphoribosylamino)uracil => 5-Amino-6-(5'-phospho-D-ribitylamino)uracil. 5-Amino-6-(5'-phospho-D-ribitylamino)uracil + NADP+ <=> 5-Amino-6-(5'-phosphoribosylamino)uracil + NADPH + H+ (R03458, EC 1.1.1.193). Catalysed by diaminohydroxyphosphoribosylaminopyrimidine deaminase / 5-amino-6-(5-phosphoribosylamino)uracil reductase: ribD.
(4) 5-Amino-6-(5'-phospho-D-ribitylamino)uracil => 5-Amino-6-(1-D-ribitylamino)uracil. Reaction R07280. No gene is listed for this step.
(5) New starting compound: D-Ribulose 5-phosphate => L-3,4-Dihydroxybutan-2-one 4-phosphate. D-Ribulose 5-phosphate <=> L-3,4-Dihydroxybutan-2-one 4-phosphate + Formate (R07281, EC 4.1.99.12). Catalysed by 3,4-dihydroxy 2-butanone 4-phosphate synthase: ribB (dnm_022830); 3,4-dihydroxy 2-butanone 4-phosphate synthase / GTP cyclohydrolase II: ribBA.
(6) 5-Amino-6-(1-D-ribitylamino)uracil + L-3,4-Dihydroxybutan-2-one 4-phosphate => 6,7-Dimethyl-8-(D-ribityl)lumazine. 5-Amino-6-(1-D-ribitylamino)uracil + L-3,4-Dihydroxybutan-2-one 4-phosphate <=> 6,7-Dimethyl-8-(D-ribityl)lumazine + 2 H2O + Orthophosphate (R04457, EC 2.5.1.78). Catalysed by 6,7-dimethyl-8-ribityllumazine synthase: ribH (dnm_028130).
(7) 6,7-Dimethyl-8-(D-ribityl)lumazine => Riboflavin. 2 6,7-Dimethyl-8-(D-ribityl)lumazine <=> Riboflavin + 5-Amino-6-(1-D-ribitylamino)uracil (R00066, EC 2.5.1.9). Catalysed by riboflavin synthase: ribE (dnm_024240).
(8) Riboflavin => FMN. ATP + Riboflavin <=> ADP + FMN (R00549, EC 2.7.1.26). Catalysed by riboflavin kinase / FMN adenylyltransferase: ribF (dnm_011640).
(9) FMN => FAD. ATP + FMN <=> Diphosphate + FAD (R00161, EC 2.7.7.2). Catalysed by riboflavin kinase / FMN adenylyltransferase: ribF.

[Reaction sequence 11 (genes listed for only part of it)]
(1) Uroporphyrinogen III => Precorrin 2. Reaction R03194 (hemD), as in step 1 of reaction sequence 8.
(2) Precorrin 2 => Precorrin 3A. S-Adenosyl-L-methionine + Precorrin 2 <=> S-Adenosyl-L-homocysteine + Precorrin 3A + H+ (R03948, EC 2.1.1.130). Catalysed by precorrin-2/cobalt-factor-2 C20-methyltransferase: cbiL; precorrin-2 C20-methyltransferase / precorrin-3B C17-methyltransferase: dnm_086630.
(3) Precorrin 3A => Precorrin 3B. Reaction R05217. No gene is listed for this step.
(4) Precorrin 3B => Precorrin 4. S-Adenosyl-L-methionine + Precorrin 3B <=> S-Adenosyl-L-homocysteine + Precorrin 4 (R05180, EC 2.1.1.131). Catalysed by precorrin-3B C17-methyltransferase / cobalt-factor III methyltransferase: cobJ; precorrin-2 C20-methyltransferase / precorrin-3B C17-methyltransferase: dnm_086630.
(5) Precorrin 4 => Precorrin 5. S-Adenosyl-L-methionine + Precorrin 4 <=> S-Adenosyl-L-homocysteine + Precorrin 5 (R05181, EC 2.1.1.133). Catalysed by precorrin-4/cobalt-precorrin-4 C11-methyltransferase: cobM, dnm_086570, dnm_086580.
(6) Precorrin 5 => Precorrin 6X. Reaction R05219. No gene is listed for this step.
(7) Precorrin 6X => Precorrin 6Y. Reaction R05150. No gene is listed for this step.
(8) Precorrin 6Y => Precorrin 8X. 2 S-Adenosyl-L-methionine + Precorrin 6Y <=> 2 S-Adenosyl-L-homocysteine + Precorrin 8X + CO2 (R05149, EC 2.1.1.132). Catalysed by precorrin-6B C5,15-methyltransferase / cobalt-precorrin-6B C5,C15-methyltransferase: cbiET.
(9) Precorrin 8X <=> Hydrogenobyrinate (R05177, EC 5.4.99.61). Catalysed by precorrin-8X/cobalt-precorrin-8 methylmutase: cbiC.
(10) Hydrogenobyrinate => Hydrogenobyrinate a,c diamide. Hydrogenobyrinate + 2 L-Glutamine + 2 ATP + 2 H2O <=> Hydrogenobyrinate a,c diamide + 2 Orthophosphate + 2 L-Glutamate + 2 ADP (R05224, EC 6.3.5.9). Catalysed by cobyrinic acid a,c-diamide synthase: cbiA, cobB2.
(11) Hydrogenobyrinate a,c diamide => Cob(II)yrinate a,c diamide. Hydrogenobyrinate a,c diamide + Cobalt ion + ATP + H2O <=> Cob(II)yrinate a,c diamide + Orthophosphate + ADP + H+ (R05227, EC 6.6.1.2). Catalysed by cobaltochelatase CobN: dnm_068890.

[Reaction sequence 12]
(1) L-Glutamyl-tRNA(Glu) => (S)-4-Amino-5-oxopentanoate. L-Glutamyl-tRNA(Glu) + NADPH + H+ <=> (S)-4-Amino-5-oxopentanoate + tRNA(Glu) + NADP+ (R04109, EC 1.2.1.70). Catalysed by glutamyl-tRNA reductase: hemA (dnm_090200).
(2) (S)-4-Amino-5-oxopentanoate => 5-Aminolevulinate. 5-Aminolevulinate <=> (S)-4-Amino-5-oxopentanoate (R02272, EC 5.4.3.8). Catalysed by glutamate-1-semialdehyde 2,1-aminomutase: hemL (dnm_001560), dnm_039390.
(3) 5-Aminolevulinate => Porphobilinogen. 2 5-Aminolevulinate <=> Porphobilinogen + 2 H2O (R00036, EC 4.2.1.24). Catalysed by porphobilinogen synthase: hemB (dnm_029820).
(4) Porphobilinogen => Hydroxymethylbilane. 4 Porphobilinogen + H2O <=> Hydroxymethylbilane + 4 Ammonia (R00084, EC 2.5.1.61). Catalysed by hydroxymethylbilane synthase: hemC (dnm_087670).
(5) Hydroxymethylbilane => Uroporphyrinogen III. Hydroxymethylbilane <=> Uroporphyrinogen III + H2O (R03165, EC 4.2.1.75). Catalysed by uroporphyrinogen III methyltransferase / synthase: hemD.
(6) Uroporphyrinogen III => Precorrin 2. Reaction R03194 (hemD), as in step 1 of reaction sequence 8.

The pathway described above: Biosynthesis of cofactors - Desulfonema magnum
KEGG pathway dmm01240
Class: Pathway map
